Glyoxylate and dicarboxylate metabolism in Serratia liquefaciens
Subsystem of Serratia_liquefaciens_S38_bc38_testmultiplegenomes (TheMEMOLab/SalmonMicrobialGenomeAtlas_SMGA), a genome-scale metabolic model of Serratia liquefaciens. It holds 9 reactions and 15 genes.
The model file names no subsystems; reactions are grouped by the subsystem or pathway that their identifiers have in BiGG, VMH, KEGG or MetaCyc, so a group may be only a fragment of its pathway.

- 2 H2O + O2 → 2 Hydrogen peroxide in the cytosol. hydrogen peroxide hydrogen peroxide oxidoreductase (EC 1.11.1.21, 1.11.1.6), encoded by Serratia_liquefaciens_S38_bc38__testmultiplegenomes.RAST.CDS.4771 or Serratia_liquefaciens_S38_bc38__testmultiplegenomes.RAST.CDS.4596.
- 4 Hydroxy 2 oxoglutarate ⇌ Pyruvate + Glyoxylate in the cytosol. 4 hydroxy 2 oxoglutarate glyoxylate lyase pyruvate forming (EC 4.1.3.16, 4.1.3.42), encoded by (Serratia_liquefaciens_S38_bc38__testmultiplegenomes.RAST.CDS.88 or Serratia_liquefaciens_S38_bc38__testmultiplegenomes.RAST.CDS.3437) and (Serratia_liquefaciens_S38_bc38__testmultiplegenomes.RAST.CDS.3437 or Serratia_liquefaciens_S38_bc38__testmultiplegenomes.RAST.CDS.88).
- H+ + Nicotinamide adenine dinucleotide - reduced + Glyoxylate → Nicotinamide adenine dinucleotide + Glycolate in the cytosol. Glycolate NAD plus oxidoreductase (EC 1.1.1.26, 1.1.1.29, 1.1.99.14), encoded by Serratia_liquefaciens_S38_bc38__testmultiplegenomes.RAST.CDS.1017.
- Isocitrate → Glyoxylate + Succinate in the cytosol. isocitrate glyoxylate lyase succinate forming (EC 4.1.3.1), encoded by Serratia_liquefaciens_S38_bc38__testmultiplegenomes.RAST.CDS.3435.
- H2O + 10-Formyltetrahydrofolate → H+ + Formate + 5,6,7,8-Tetrahydrofolate in the cytosol. 10 Formyltetrahydrofolate amidohydrolase (EC 3.5.1.10), encoded by Serratia_liquefaciens_S38_bc38__testmultiplegenomes.RAST.CDS.150.
- Nicotinamide adenine dinucleotide + Formate → CO2 + Nicotinamide adenine dinucleotide - reduced in the cytosol. Formate NAD plus oxidoreductase (EC 1.17.1.9, 1.2.1.2), encoded by Serratia_liquefaciens_S38_bc38__testmultiplegenomes.RAST.CDS.2945 or Serratia_liquefaciens_S38_bc38__testmultiplegenomes.RAST.CDS.233 or (Serratia_liquefaciens_S38_bc38__testmultiplegenomes.RAST.CDS.2948 or Serratia_liquefaciens_S38_bc38__testmultiplegenomes.RAST.CDS.2947) or Serratia_liquefaciens_S38_bc38__testmultiplegenomes.RAST.CDS.2946.
- H2O + 2-Phosphoglycolate → Phosphate + Glycolate in the cytosol. 2 Phosphoglycolate phosphohydrolase (EC 3.1.3.18), encoded by Serratia_liquefaciens_S38_bc38__testmultiplegenomes.RAST.CDS.3343.
- Hydroxypyruvate ⇌ 2-Hydroxy-3-oxopropanoate in the cytosol. hydroxypyruvate aldose ketose isomerase (EC 5.3.1.22), encoded by Serratia_liquefaciens_S38_bc38__testmultiplegenomes.RAST.CDS.507.
- 2 L-Glutamate + 2 Oxidized ferredoxin ⇌ 2 H+ + 2-Oxoglutarate + L-Glutamine + 2 Reduced ferredoxin in the cytosol. L glutamate ferredoxin oxidoreductase transaminating (EC 1.4.7.1), encoded by Serratia_liquefaciens_S38_bc38__testmultiplegenomes.RAST.CDS.1474.